1349827.3 (emmamglass/reconstructor): Folate biosynthesis
Organism: Campylobacter jejuni subsp. jejuni M129
16 reactions and 14 genes.
The model file names no subsystems; reactions are grouped by the subsystem or pathway that their identifiers have in BiGG, VMH, KEGG or MetaCyc, so a group may be only a fragment of its pathway.
Identifiers like cjl:PJ17_04170 are KEGG genes, often of other species, which seem to stand in for this genome's matching genes.

- L-Glutamine + Chorismate <-> ADC + L-Glutamate in the cytosol. Aminodeoxychorismate Synthase (EC 2.6.1.85), encoded by cjl:PJ17_04170 or cjer:H730_05180.
- ATP + L-Glutamate + Dihydropteroate -> Dihydrofolate + ADP + Phosphate + H+ in the cytosol. 7,8-dihydrofolate synthetase (EC 6.3.2.12, 6.3.2.17), encoded by cjj:CJJ81176_1106.
- ADC -> Pyruvate + H+ + ABEE in the cytosol. Aminodeoxychorismate Lyase (EC 4.1.3.38), encoded by cjl:PJ17_04170.
- ABEE + 2-Amino-4-hydroxy-6-hydroxymethyl-7-8-dihydropteridinediphosphate -> Dihydropteroate + PPi in the cytosol. (2-amino-4-hydroxy-7,8-dihydropteridin-6-yl)methyl-diphosphate:4-aminobenzoate 2-amino-4-hydroxydihydropteridine-6-methenyltransferase (EC 2.5.1.15), encoded by cjl:PJ17_02835.
- 6-hydroxymethyl dihydropterin + ABEE <-> H2O + Dihydropteroate in the cytosol. 2-Amino-4-hydroxy-6-hydroxymethyl-7,8-dihydropteridine:4- (EC 2.5.1.15), encoded by cjl:PJ17_02835.
- H2O + GTP -> Formamidopyrimidine nucleoside triphosphate + H+ in the cytosol. Gtp 8,9-Hydrolase (EC 3.5.4.16), encoded by cjl:PJ17_00975 or wsu:WS2117 or cjl:PJ17_03415.
- H2O + Formamidopyrimidine nucleoside triphosphate <-> 2,5-Diaminopyrimidine nucleoside triphosphate + Formate + H+ in the cytosol. Formamidopyrimidine Nucleoside Triphosphate Amidohydrolase (EC 3.5.4.16), encoded by cjl:PJ17_00975 or wsu:WS2117 or cjl:PJ17_03415.
- 2,5-Diaminopyrimidine nucleoside triphosphate <-> 2,5-Diamino-6-(5'-triphosphoryl-3',4'-trihydroxy-2'-oxopentyl)- amino-4-oxopyrimidine in the cytosol. 2,5-Diaminopyrimidine Nucleoside Triphosphate Mutase (EC 3.5.4.16), encoded by cjl:PJ17_00975 or wsu:WS2117 or cjl:PJ17_03415.
- 2,5-Diamino-6-(5'-triphosphoryl-3',4'-trihydroxy-2'-oxopentyl)- amino-4-oxopyrimidine -> 7,8-Dihydroneopterin 3'-triphosphate + H2O in the cytosol. 2-Amino-4-Hydroxy-6-(Erythro-1,2,3-Trihydroxypropyl) Dihydropteridine Triphosphate Hydrolase (EC 3.5.4.16), encoded by cjl:PJ17_00975 or wsu:WS2117 or cjl:PJ17_03415.
- 7,8-Dihydroneopterin 3'-triphosphate <-> Triphosphate + 6-Pyruvoyltetrahydropterin in the cytosol. 2-Amino-4-Hydroxy-6-(Erythro-1,2,3-Trihydroxypropyl) Dihydropteridine Triphosphate Lyase (EC 4.2.3.12), encoded by cje:Cj0159c.
- H2O + 7,8-Dihydroneopterin 3'-triphosphate <-> 2-amino-4-oxo-3,4,5,6,7,8-hexahydropteridine-6-carboxylate + H+ + Acetaldehyde + Triphosphate in the cytosol. 7,8-Dihydroneopterin 3'-Triphosphate Acetaldehyde-Lyase (6-Carboxy-5,6,7,8-Tetrahydropterin And Triphosphate-Forming) (EC 4.1.2.50), encoded by cje:Cj0159c.
- 3 H2O + 7,8-Dihydroneopterin 3'-triphosphate -> Dihydroneopterin + 3 Phosphate + 2 H+ in the cytosol. 2-Amino-4-Hydroxy-6-(Erythro-1,2,3-Trihydroxypropyl) Dihydropteridine Triphosphate Phosphohydrolase (Alkaline Optimum) (EC 3.1.3.1), encoded by llm:llmg_1854.
- Dihydroneopterin <-> Glycolaldehyde + 6-hydroxymethyl dihydropterin in the cytosol. Dihydroneopterin Aldolase (EC 4.1.2.25), encoded by cje:Cj0356c.
- ATP + 6-hydroxymethyl dihydropterin <-> AMP + 2 H+ + 2-Amino-4-hydroxy-6-hydroxymethyl-7-8-dihydropteridinediphosphate in the cytosol. 2-amino-4-hydroxy-6-hydroxymethyldihydropteridine diphosphokinase (EC 2.7.6.3), encoded by mfv:Mfer_0488 or cje:Cj0065c.
- H2O + GTP -> 8-amino-2,12,12-trihydroxy-4,4a,5a,6,9,10,11,11a,12,12a-decahydro-[1,3,2]dioxaphosphinino[4',5':5,6]pyrano[3,2-g]pteridine 2-oxide + PPi + H+ in the cytosol. Molybdenum Cofactor Biosynthesis Protein 1 (EC 4.1.99.18), encoded by cje:Cj0161c.
- 2-amino-4-oxo-4,7-dihydro-3H-pyrrolo[2,3-d]pyrimidine-5-carboxylate + ATP + NH3 -> 7-Cyano-7-deazaguanine + H2O + ADP + Phosphate + H+ in the cytosol. 7-carboxy-7-carbaguanine:ammonia ligase (ADP-forming) (EC 6.3.4.20), encoded by cje:Cj0016.